# Biosynthesis of amino acids - Falsirhodobacter algicola
KEGG pathway fap01230
Organism: Falsirhodobacter algicola (Prokaryotes > Bacteria > Alphaproteobacteria > Falsirhodobacter)
Derived from the reference map by orthology, which does not show that the pathway is active here.
Only part of this genome's gene assignments is listed here.
Class: Pathway map

Valine/isoleucine biosynthesis, pyruvate => valine / 2-oxobutanoate => isoleucine (module M00019, complete in this genome):
1) Pyruvate => (S)-2-Acetolactate. (S)-2-Acetolactate + CO2 <=> 2 Pyruvate (R00226, EC 2.2.1.6). Catalysed by acetolactate synthase I/II/III large subunit: GR316_02395; acetolactate synthase I/III small subunit: ilvN (GR316_02390).
2) (S)-2-Acetolactate <=> 3-Hydroxy-3-methyl-2-oxobutanoic acid (R05071, EC 1.1.1.86). Catalysed by ketol-acid reductoisomerase: ilvC (GR316_00610).
3) 3-Hydroxy-3-methyl-2-oxobutanoic acid => (R)-2,3-Dihydroxy-3-methylbutanoate. (R)-2,3-Dihydroxy-3-methylbutanoate + NADP+ <=> 3-Hydroxy-3-methyl-2-oxobutanoic acid + NADPH + H+ (R04440, EC 1.1.1.86). Catalysed by ketol-acid reductoisomerase: ilvC.
* Alternative to steps 2-3: (S)-2-Acetolactate => (R)-2,3-Dihydroxy-3-methylbutanoate. (R)-2,3-Dihydroxy-3-methylbutanoate + NADP+ <=> (S)-2-Acetolactate + NADPH + H+ (R04439, EC 1.1.1.86). Catalysed by ketol-acid reductoisomerase: ilvC.
4) (R)-2,3-Dihydroxy-3-methylbutanoate => 3-Methyl-2-oxobutanoic acid. (R)-2,3-Dihydroxy-3-methylbutanoate <=> 3-Methyl-2-oxobutanoic acid + H2O (R04441, EC 4.2.1.9). Catalysed by dihydroxy-acid dehydratase: ilvD (GR316_06765).
5) 3-Methyl-2-oxobutanoic acid <=> L-Valine. L-Valine + 2-Oxoglutarate <=> 3-Methyl-2-oxobutanoic acid + L-Glutamate (R01214, EC 2.6.1.42). Catalysed by branched-chain amino acid aminotransferase: GR316_00180, GR316_07465.
6) New starting compound: 2-Oxobutanoate => (S)-2-Aceto-2-hydroxybutanoate. Pyruvate + 2-Oxobutanoate <=> (S)-2-Aceto-2-hydroxybutanoate + CO2 (R08648, EC 2.2.1.6). Catalysed by acetolactate synthase I/II/III large subunit: GR316_02395; acetolactate synthase I/III small subunit: ilvN.
7) (S)-2-Aceto-2-hydroxybutanoate <=> (R)-3-Hydroxy-3-methyl-2-oxopentanoate (R05069, EC 1.1.1.86). Catalysed by ketol-acid reductoisomerase: ilvC.
8) (R)-3-Hydroxy-3-methyl-2-oxopentanoate => (R)-2,3-Dihydroxy-3-methylpentanoate. (R)-2,3-Dihydroxy-3-methylpentanoate + NADP+ <=> (R)-3-Hydroxy-3-methyl-2-oxopentanoate + NADPH + H+ (R05068, EC 1.1.1.86). Catalysed by ketol-acid reductoisomerase: ilvC.
9) (R)-2,3-Dihydroxy-3-methylpentanoate => (S)-3-Methyl-2-oxopentanoic acid. (R)-2,3-Dihydroxy-3-methylpentanoate <=> (S)-3-Methyl-2-oxopentanoic acid + H2O (R05070, EC 4.2.1.9). Catalysed by dihydroxy-acid dehydratase: ilvD.
10) (S)-3-Methyl-2-oxopentanoic acid <=> L-Isoleucine. L-Isoleucine + 2-Oxoglutarate <=> (S)-3-Methyl-2-oxopentanoic acid + L-Glutamate (R02199, EC 2.6.1.42). Catalysed by branched-chain amino acid aminotransferase: GR316_00180, GR316_07465.

Lysine biosynthesis, succinyl-DAP pathway, aspartate => lysine (module M00016, complete in this genome):
1) L-Aspartate => 4-Phospho-L-aspartate. ATP + L-Aspartate <=> ADP + 4-Phospho-L-aspartate (R00480, EC 2.7.2.4). Catalysed by aspartate kinase: GR316_00505.
2) 4-Phospho-L-aspartate => L-Aspartate 4-semialdehyde. L-Aspartate 4-semialdehyde + Orthophosphate + NADP+ <=> 4-Phospho-L-aspartate + NADPH + H+ (R02291, EC 1.2.1.11). Catalysed by aspartate-semialdehyde dehydrogenase: GR316_06655.
3) L-Aspartate 4-semialdehyde => (2S,4S)-4-Hydroxy-2,3,4,5-tetrahydrodipicolinate. L-Aspartate 4-semialdehyde + Pyruvate <=> (2S,4S)-4-Hydroxy-2,3,4,5-tetrahydrodipicolinate + H2O (R10147, EC 4.3.3.7). Catalysed by 4-hydroxy-tetrahydrodipicolinate synthase: GR316_09625.
4) (2S,4S)-4-Hydroxy-2,3,4,5-tetrahydrodipicolinate => 2,3,4,5-Tetrahydrodipicolinate. 2,3,4,5-Tetrahydrodipicolinate + NAD+ + H2O <=> (2S,4S)-4-Hydroxy-2,3,4,5-tetrahydrodipicolinate + NADH + H+ (R04198, EC 1.17.1.8). Catalysed by 4-hydroxy-tetrahydrodipicolinate reductase: GR316_06795. Alternatively: 2,3,4,5-Tetrahydrodipicolinate + NADP+ + H2O <=> (2S,4S)-4-Hydroxy-2,3,4,5-tetrahydrodipicolinate + NADPH + H+ (R04199, EC 1.17.1.8). Catalysed by 4-hydroxy-tetrahydrodipicolinate reductase: GR316_06795.
5) 2,3,4,5-Tetrahydrodipicolinate => N-Succinyl-2-L-amino-6-oxoheptanedioate. Succinyl-CoA + 2,3,4,5-Tetrahydrodipicolinate + H2O <=> CoA + N-Succinyl-2-L-amino-6-oxoheptanedioate (R04365, EC 2.3.1.117). Catalysed by 2,3,4,5-tetrahydropyridine-2,6-dicarboxylate N-succinyltransferase: dapD (GR316_06710).
6) N-Succinyl-2-L-amino-6-oxoheptanedioate => N-Succinyl-LL-2,6-diaminoheptanedioate. N-Succinyl-LL-2,6-diaminoheptanedioate + 2-Oxoglutarate <=> N-Succinyl-2-L-amino-6-oxoheptanedioate + L-Glutamate (R04475, EC 2.6.1.17). Catalysed by acetylornithine/N-succinyldiaminopimelate aminotransferase: GR316_00930.
7) N-Succinyl-LL-2,6-diaminoheptanedioate => LL-2,6-Diaminoheptanedioate. N-Succinyl-LL-2,6-diaminoheptanedioate + H2O <=> Succinate + LL-2,6-Diaminoheptanedioate (R02734, EC 3.5.1.18). Catalysed by succinyl-diaminopimelate desuccinylase: dapE (GR316_06725), GR316_07930.
8) LL-2,6-Diaminoheptanedioate <=> meso-2,6-Diaminoheptanedioate (R02735, EC 5.1.1.7). Catalysed by diaminopimelate epimerase: GR316_09410.
9) meso-2,6-Diaminoheptanedioate => L-Lysine. meso-2,6-Diaminoheptanedioate <=> L-Lysine + CO2 (R00451, EC 4.1.1.20). Catalysed by diaminopimelate decarboxylase: lysA (GR316_06270).

Shikimate pathway, phosphoenolpyruvate + erythrose-4P => chorismate (module M00022, complete in this genome):
1) Phosphoenolpyruvate + D-Erythrose 4-phosphate => 2-Dehydro-3-deoxy-D-arabino-heptonate 7-phosphate. Phosphoenolpyruvate + D-Erythrose 4-phosphate + H2O <=> 2-Dehydro-3-deoxy-D-arabino-heptonate 7-phosphate + Orthophosphate (R01826, EC 2.5.1.54). Catalysed by 3-deoxy-7-phosphoheptulonate synthase: GR316_04615.
2) 2-Dehydro-3-deoxy-D-arabino-heptonate 7-phosphate => 3-Dehydroquinate. 2-Dehydro-3-deoxy-D-arabino-heptonate 7-phosphate <=> 3-Dehydroquinate + Orthophosphate (R03083, EC 4.2.3.4). Catalysed by 3-dehydroquinate synthase: GR316_03495.
3) 3-Dehydroquinate => 3-Dehydroshikimate. 3-Dehydroquinate <=> 3-Dehydroshikimate + H2O (R03084, EC 4.2.1.10). Catalysed by 3-dehydroquinate dehydratase II: aroQ (GR316_09085).
4) 3-Dehydroshikimate => Shikimate. Shikimate + NADP+ <=> 3-Dehydroshikimate + NADPH + H+ (R02413, EC 1.1.1.25). Catalysed by shikimate dehydrogenase: GR316_09250.
5) Shikimate => Shikimate 3-phosphate. ATP + Shikimate <=> ADP + Shikimate 3-phosphate (R02412, EC 2.7.1.71). Catalysed by shikimate kinase: GR316_03500.
6) Shikimate 3-phosphate => 5-O-(1-Carboxyvinyl)-3-phosphoshikimate. Phosphoenolpyruvate + Shikimate 3-phosphate <=> Orthophosphate + 5-O-(1-Carboxyvinyl)-3-phosphoshikimate (R03460, EC 2.5.1.19). Catalysed by 3-phosphoshikimate 1-carboxyvinyltransferase: aroA (GR316_06065).
7) 5-O-(1-Carboxyvinyl)-3-phosphoshikimate => Chorismate. 5-O-(1-Carboxyvinyl)-3-phosphoshikimate <=> Chorismate + Orthophosphate (R01714, EC 4.2.3.5). Catalysed by chorismate synthase: aroC (GR316_08975).

Tryptophan biosynthesis, chorismate => tryptophan (module M00023, complete in this genome):
1) Chorismate => Anthranilate. Chorismate + Ammonia <=> Anthranilate + Pyruvate + H2O (R00985, EC 4.1.3.27). Catalysed by anthranilate synthase component I: GR316_02290; anthranilate synthase component II: GR316_02280. Alternatively: Chorismate + L-Glutamine <=> Anthranilate + Pyruvate + L-Glutamate (R00986, EC 4.1.3.27). Catalysed by anthranilate synthase component I: GR316_02290; anthranilate synthase component II: GR316_02280.
2) Anthranilate => N-(5-Phospho-D-ribosyl)anthranilate. N-(5-Phospho-D-ribosyl)anthranilate + Diphosphate <=> Anthranilate + 5-Phospho-alpha-D-ribose 1-diphosphate (R01073, EC 2.4.2.18). Catalysed by anthranilate phosphoribosyltransferase: trpD (GR316_02275).
3) N-(5-Phospho-D-ribosyl)anthranilate <=> 1-(2-Carboxyphenylamino)-1-deoxy-D-ribulose 5-phosphate (R03509, EC 5.3.1.24). Catalysed by phosphoribosylanthranilate isomerase: GR316_06040.
4) 1-(2-Carboxyphenylamino)-1-deoxy-D-ribulose 5-phosphate => Indoleglycerol phosphate. 1-(2-Carboxyphenylamino)-1-deoxy-D-ribulose 5-phosphate <=> Indoleglycerol phosphate + CO2 + H2O (R03508, EC 4.1.1.48). Catalysed by indole-3-glycerol phosphate synthase: trpC (GR316_02270).
5) Indoleglycerol phosphate => L-Tryptophan. L-Serine + Indoleglycerol phosphate <=> L-Tryptophan + D-Glyceraldehyde 3-phosphate + H2O (R02722, EC 4.2.1.20). Catalysed by tryptophan synthase alpha chain: GR316_00120; tryptophan synthase beta chain: trpB (GR316_06035).

Ornithine biosynthesis, glutamate => ornithine (module M00028, complete in this genome):
1) L-Glutamate => N-Acetyl-L-glutamate. Acetyl-CoA + L-Glutamate <=> CoA + N-Acetyl-L-glutamate (R00259, EC 2.3.1.1). Catalysed by glutamate N-acetyltransferase / amino-acid N-acetyltransferase: argJ (GR316_07070).
2) N-Acetyl-L-glutamate => N-Acetyl-L-glutamate 5-phosphate. ATP + N-Acetyl-L-glutamate <=> ADP + N-Acetyl-L-glutamate 5-phosphate (R02649, EC 2.7.2.8). Catalysed by acetylglutamate kinase: argB (GR316_10135).
3) N-Acetyl-L-glutamate 5-phosphate => N-Acetyl-L-glutamate 5-semialdehyde. N-Acetyl-L-glutamate 5-semialdehyde + Orthophosphate + NADP+ <=> N-Acetyl-L-glutamate 5-phosphate + NADPH + H+ (R03443, EC 1.2.1.38). Catalysed by N-acetyl-gamma-glutamyl-phosphate reductase: GR316_05285.
4) N-Acetyl-L-glutamate 5-semialdehyde => N-Acetylornithine. N-Acetylornithine + 2-Oxoglutarate <=> N-Acetyl-L-glutamate 5-semialdehyde + L-Glutamate (R02283, EC 2.6.1.11). Catalysed by acetylornithine/N-succinyldiaminopimelate aminotransferase: GR316_00930.
5) N-Acetylornithine => L-Ornithine. N-Acetylornithine + H2O <=> Acetate + L-Ornithine (R00669, EC 3.5.1.16). Catalysed by acetylornithine deacetylase: argE (GR316_05090), GR316_07905. Alternatively: N-Acetylornithine + L-Glutamate <=> L-Ornithine + N-Acetyl-L-glutamate (R02282, EC 2.3.1.35). Catalysed by glutamate N-acetyltransferase / amino-acid N-acetyltransferase: argJ.

Glycolysis, core module involving three-carbon compounds (module M00002, complete in this genome):
1) Glycerone phosphate <=> D-Glyceraldehyde 3-phosphate. D-Glyceraldehyde 3-phosphate <=> Glycerone phosphate (R01015, EC 5.3.1.1). Catalysed by triosephosphate isomerase (TIM): GR316_00690.
2) D-Glyceraldehyde 3-phosphate <=> 3-Phospho-D-glyceroyl phosphate. D-Glyceraldehyde 3-phosphate + Orthophosphate + NAD+ <=> 3-Phospho-D-glyceroyl phosphate + NADH + H+ (R01061, EC 1.2.1.12). Catalysed by glyceraldehyde 3-phosphate dehydrogenase (phosphorylating): gap (GR316_05335), gap (GR316_05345), GR316_05780.
3) 3-Phospho-D-glyceroyl phosphate <=> 3-Phospho-D-glycerate. ATP + 3-Phospho-D-glycerate <=> ADP + 3-Phospho-D-glyceroyl phosphate (R01512, EC 2.7.2.3). Catalysed by phosphoglycerate kinase: pgk (GR316_03145).
4) 3-Phospho-D-glycerate <=> 2-Phospho-D-glycerate. 2-Phospho-D-glycerate <=> 3-Phospho-D-glycerate (R01518, EC 5.4.2.12). Catalysed by 2,3-bisphosphoglycerate-independent phosphoglycerate mutase: GR316_07405.
5) 2-Phospho-D-glycerate <=> Phosphoenolpyruvate. 2-Phospho-D-glycerate <=> Phosphoenolpyruvate + H2O (R00658, EC 4.2.1.11). Catalysed by enolase 1/2/3: GR316_03355.
6) Phosphoenolpyruvate => Pyruvate. ATP + Pyruvate <=> ADP + Phosphoenolpyruvate (R00200, EC 2.7.1.40). Catalysed by pyruvate kinase: pyk (GR316_06330).

Pentose phosphate pathway, non-oxidative phase, fructose-6P => ribose-5P (module M00007, complete in this genome):
1) D-Fructose 6-phosphate + D-Glyceraldehyde 3-phosphate <=> D-Erythrose 4-phosphate + D-Xylulose 5-phosphate (R01067, EC 2.2.1.1). Catalysed by transketolase: tkt (GR316_05330).
2) D-Erythrose 4-phosphate + D-Fructose 6-phosphate <=> Sedoheptulose 7-phosphate + D-Glyceraldehyde 3-phosphate. Sedoheptulose 7-phosphate + D-Glyceraldehyde 3-phosphate <=> D-Erythrose 4-phosphate + D-Fructose 6-phosphate (R08575, EC 2.2.1.2). Catalysed by transaldolase: fsa (GR316_11250).
3) Sedoheptulose 7-phosphate + D-Glyceraldehyde 3-phosphate <=> D-Ribose 5-phosphate + D-Xylulose 5-phosphate (R01641, EC 2.2.1.1). Catalysed by transketolase: tkt.
4) D-Xylulose 5-phosphate <=> D-Ribulose 5-phosphate. D-Ribulose 5-phosphate <=> D-Xylulose 5-phosphate (R01529, EC 5.1.3.1). Catalysed by ribulose-phosphate 3-epimerase: GR316_03010.
5) D-Ribulose 5-phosphate <=> D-Ribose 5-phosphate. D-Ribose 5-phosphate <=> D-Ribulose 5-phosphate (R01056, EC 5.3.1.6). Catalysed by ribose 5-phosphate isomerase A: rpiA (GR316_10820).

Serine biosynthesis, glycerate-3P => serine (module M00020, complete in this genome):
1) 3-Phospho-D-glycerate <=> 3-Phosphonooxypyruvate. 3-Phospho-D-glycerate + NAD+ <=> 3-Phosphonooxypyruvate + NADH + H+ (R01513, EC 1.1.1.95). Catalysed by D-3-phosphoglycerate dehydrogenase / 2-oxoglutarate reductase: GR316_07660.
2) 3-Phosphonooxypyruvate <=> O-Phospho-L-serine. O-Phospho-L-serine + 2-Oxoglutarate <=> 3-Phosphonooxypyruvate + L-Glutamate (R04173, EC 2.6.1.52). Catalysed by phosphoserine aminotransferase: GR316_07655.
3) O-Phospho-L-serine => L-Serine. O-Phospho-L-serine + H2O <=> L-Serine + Orthophosphate (R00582, EC 3.1.3.3). Catalysed by phosphoserine phosphatase: serB (GR316_07705).

Phenylalanine biosynthesis, chorismate => phenylpyruvate => phenylalanine (module M00024, complete in this genome):
1) Chorismate <=> Prephenate (R01715, EC 5.4.99.5). Catalysed by chorismate mutase: GR316_06085.
2) Prephenate => Phenylpyruvate. Prephenate <=> Phenylpyruvate + H2O + CO2 (R01373, EC 4.2.1.51). Catalysed by prephenate dehydratase: GR316_06165.
3) Phenylpyruvate => L-Phenylalanine. L-Phenylalanine + 2-Oxoglutarate <=> Phenylpyruvate + L-Glutamate (R00694, EC 2.6.1.1, 2.6.1.57, 2.6.1.9). Catalysed by aspartate aminotransferase: GR316_00840; histidinol-phosphate aminotransferase: GR316_00230, GR316_04605, GR316_05630; aromatic-amino-acid transaminase: GR316_09610.

Tyrosine biosynthesis, chorismate => arogenate => tyrosine (module M00040, complete in this genome):
1) Chorismate => Prephenate. Reaction R01715 (GR316_06085), as in step 1 of module M00024.
2) Prephenate => L-Arogenate. Oxaloacetate + L-Arogenate <=> L-Aspartate + Prephenate (R01731, EC 2.6.1.57). Catalysed by aromatic-amino-acid transaminase: GR316_09610.
3) L-Arogenate => L-Tyrosine. L-Arogenate + NAD+ <=> L-Tyrosine + CO2 + NADH + H+ (R00732, EC 1.3.1.43). Catalysed by cyclohexadieny/prephenate dehydrogenase: GR316_05625.

Citrate cycle, first carbon oxidation, oxaloacetate => 2-oxoglutarate (module M00010, complete in this genome):
1) Oxaloacetate + Acetyl-CoA => Citrate. Citrate + CoA <=> Acetyl-CoA + H2O + Oxaloacetate (R00351, EC 2.3.3.1). Catalysed by citrate synthase: gltA (GR316_05275).
2) Citrate => Isocitrate. Citrate <=> cis-Aconitate + H2O (R01325, EC 4.2.1.3). Catalysed by aconitate hydratase: acnA (GR316_03460). Then: Isocitrate <=> cis-Aconitate + H2O (R01900, EC 4.2.1.3). Catalysed by aconitate hydratase: acnA. Alternatively: Citrate <=> Isocitrate (R01324, EC 4.2.1.3). Catalysed by aconitate hydratase: acnA.
3) Isocitrate => 2-Oxoglutarate. Isocitrate + NADP+ <=> Oxalosuccinate + NADPH + H+ (R01899, EC 1.1.1.42). Catalysed by isocitrate dehydrogenase: GR316_03400. Then: Oxalosuccinate <=> 2-Oxoglutarate + CO2 (R00268, EC 1.1.1.42). Catalysed by isocitrate dehydrogenase: GR316_03400. Alternatively: Isocitrate + NADP+ <=> 2-Oxoglutarate + CO2 + NADPH + H+ (R00267, EC 1.1.1.42). Catalysed by isocitrate dehydrogenase: GR316_03400.

Proline biosynthesis, glutamate => proline (module M00015, complete in this genome):
1) L-Glutamate => L-Glutamyl 5-phosphate. ATP + L-Glutamate <=> ADP + L-Glutamyl 5-phosphate (R00239, EC 2.7.2.11). Catalysed by glutamate 5-kinase: GR316_02845.
2) L-Glutamyl 5-phosphate => L-Glutamate 5-semialdehyde. L-Glutamate 5-semialdehyde + Orthophosphate + NADP+ <=> L-Glutamyl 5-phosphate + NADPH + H+ (R03313, EC 1.2.1.41). Catalysed by glutamate-5-semialdehyde dehydrogenase: GR316_02850.
3) L-Glutamate 5-semialdehyde => (S)-1-Pyrroline-5-carboxylate. L-Glutamate 5-semialdehyde <=> (S)-1-Pyrroline-5-carboxylate + H2O (R03314). Non-enzymatic.
4) (S)-1-Pyrroline-5-carboxylate => L-Proline. L-Proline + NADP+ <=> (S)-1-Pyrroline-5-carboxylate + NADPH + H+ (R01251, EC 1.5.1.2). Catalysed by pyrroline-5-carboxylate reductase: GR316_10920.

Arginine biosynthesis, ornithine => arginine (module M00844, complete in this genome):
1) Carbamoyl phosphate + L-Ornithine => L-Citrulline. Carbamoyl phosphate + L-Ornithine <=> Orthophosphate + L-Citrulline (R01398, EC 2.1.3.3). Catalysed by ornithine carbamoyltransferase: argF (GR316_00935).
2) L-Citrulline + L-Aspartate => N-(L-Arginino)succinate. ATP + L-Citrulline + L-Aspartate <=> AMP + Diphosphate + N-(L-Arginino)succinate (R01954, EC 6.3.4.5). Catalysed by argininosuccinate synthase: GR316_09335.
3) N-(L-Arginino)succinate => L-Arginine + Fumarate. N-(L-Arginino)succinate <=> Fumarate + L-Arginine (R01086, EC 4.3.2.1). Catalysed by argininosuccinate lyase: argH (GR316_06255).

Cysteine biosynthesis, serine => cysteine (module M00021, complete in this genome):
1) L-Serine => O-Acetyl-L-serine. L-Serine + Acetyl-CoA <=> O-Acetyl-L-serine + CoA (R00586, EC 2.3.1.30). Catalysed by serine O-acetyltransferase: cysE (GR316_03115).
2) O-Acetyl-L-serine + Hydrogen sulfide => L-Cysteine. O-Acetyl-L-serine + Hydrogen sulfide <=> L-Cysteine + Acetate (R00897, EC 2.5.1.47). Catalysed by cysteine synthase: GR316_00900.

Histidine biosynthesis, PRPP => histidine (module M00026, partly present):
1) 5-Phospho-alpha-D-ribose 1-diphosphate => 1-(5-Phospho-D-ribosyl)-ATP. 1-(5-Phospho-D-ribosyl)-ATP + Diphosphate <=> ATP + 5-Phospho-alpha-D-ribose 1-diphosphate (R01071, EC 2.4.2.17). Catalysed by ATP phosphoribosyltransferase: GR316_05675.
2) 1-(5-Phospho-D-ribosyl)-ATP => Phosphoribosyl-AMP. 1-(5-Phospho-D-ribosyl)-ATP + H2O <=> Phosphoribosyl-AMP + Diphosphate (R04035, EC 3.6.1.31). Catalysed by phosphoribosyl-ATP pyrophosphohydrolase: GR316_01120.
3) Phosphoribosyl-AMP => 5-(5-Phospho-D-ribosylaminoformimino)-1-(5-phosphoribosyl)-imidazole-4-carboxamide. Phosphoribosyl-AMP + H2O <=> 5-(5-Phospho-D-ribosylaminoformimino)-1-(5-phosphoribosyl)-imidazole-4-carboxamide (R04037, EC 3.5.4.19). Catalysed by phosphoribosyl-AMP cyclohydrolase: hisI (GR316_03615).
4) 5-(5-Phospho-D-ribosylaminoformimino)-1-(5-phosphoribosyl)-imidazole-4-carboxamide <=> N-(5'-Phospho-D-1'-ribulosylformimino)-5-amino-1-(5''-phospho-D-ribosyl)-4-imidazolecarboxamide (R04640, EC 5.3.1.16). Catalysed by phosphoribosylformimino-5-aminoimidazole carboxamide ribotide isomerase: hisA (GR316_01130).
5) N-(5'-Phospho-D-1'-ribulosylformimino)-5-amino-1-(5''-phospho-D-ribosyl)-4-imidazolecarboxamide => D-erythro-1-(Imidazol-4-yl)glycerol 3-phosphate. N-(5'-Phospho-D-1'-ribulosylformimino)-5-amino-1-(5''-phospho-D-ribosyl)-4-imidazolecarboxamide + L-Glutamine <=> D-erythro-1-(Imidazol-4-yl)glycerol 3-phosphate + 1-(5'-Phosphoribosyl)-5-amino-4-imidazolecarboxamide + L-Glutamate (R04558, EC 4.3.2.10). Catalysed by imidazole glycerol-phosphate synthase subunit HisF: hisF (GR316_01125); imidazole glycerol-phosphate synthase subunit HisH: hisH (GR316_01140).
6) D-erythro-1-(Imidazol-4-yl)glycerol 3-phosphate => 3-(Imidazol-4-yl)-2-oxopropyl phosphate. D-erythro-1-(Imidazol-4-yl)glycerol 3-phosphate <=> 3-(Imidazol-4-yl)-2-oxopropyl phosphate + H2O (R03457, EC 4.2.1.19). Catalysed by imidazoleglycerol-phosphate dehydratase: hisB (GR316_01145).
7) 3-(Imidazol-4-yl)-2-oxopropyl phosphate => L-Histidinol phosphate. L-Histidinol phosphate + 2-Oxoglutarate <=> 3-(Imidazol-4-yl)-2-oxopropyl phosphate + L-Glutamate (R03243, EC 2.6.1.9). Catalysed by histidinol-phosphate aminotransferase: GR316_00230, GR316_04605, GR316_05630.
8) L-Histidinol phosphate => L-Histidinol. Reaction R03013.
9) L-Histidinol => L-Histidinal. L-Histidinol + NAD+ <=> L-Histidinal + NADH + H+ (R03012, EC 1.1.1.23). Catalysed by histidinol dehydrogenase: hisD (GR316_02185).
10) L-Histidinal => L-Histidine. L-Histidinal + H2O + NAD+ <=> L-Histidine + NADH + H+ (R01163, EC 1.1.1.23). Catalysed by histidinol dehydrogenase: hisD.

Methionine biosynthesis, aspartate => homoserine => methionine (module M00017, partly present):
1) L-Aspartate => 4-Phospho-L-aspartate. Reaction R00480 (GR316_00505), as in step 1 of module M00016.
2) 4-Phospho-L-aspartate => L-Aspartate 4-semialdehyde. Reaction R02291 (GR316_06655), as in step 2 of module M00016.
3) L-Aspartate 4-semialdehyde => L-Homoserine. L-Homoserine + NAD+ <=> L-Aspartate 4-semialdehyde + NADH + H+ (R01773, EC 1.1.1.3). Catalysed by homoserine dehydrogenase: GR316_00455. Alternatively: L-Homoserine + NADP+ <=> L-Aspartate 4-semialdehyde + NADPH + H+ (R01775, EC 1.1.1.3). Catalysed by homoserine dehydrogenase: GR316_00455.
4) L-Homoserine => O-Succinyl-L-homoserine. Succinyl-CoA + L-Homoserine <=> CoA + O-Succinyl-L-homoserine (R01777, EC 2.3.1.46). Catalysed by homoserine O-succinyltransferase/O-acetyltransferase: GR316_01535.
5) O-Succinyl-L-homoserine => L-Cystathionine. Reaction R03260.
6) From the product of step 3: L-Homoserine => O-Phospho-L-homoserine. Reaction R01771.
7) O-Phospho-L-homoserine => L-Cystathionine. Reaction R13363.
8) L-Cystathionine => L-Homocysteine. L-Cystathionine + H2O <=> L-Homocysteine + Ammonia + Pyruvate (R01286, EC 4.4.1.13). Catalysed by cysteine-S-conjugate beta-lyase: GR316_09700.
9) L-Homocysteine => L-Methionine. 5-Methyltetrahydropteroyltri-L-glutamate + L-Homocysteine <=> Tetrahydropteroyltri-L-glutamate + L-Methionine (R04405, EC 2.1.1.14). Catalysed by 5-methyltetrahydropteroyltriglutamate--homocysteine methyltransferase: GR316_07990.

Tyrosine biosynthesis, chorismate => HPP => tyrosine (module M00025, partly present):
1) Chorismate => Prephenate. Reaction R01715 (GR316_06085), as in step 1 of module M00024.
2) Prephenate => 3-(4-Hydroxyphenyl)pyruvate. Prephenate + NAD+ <=> 3-(4-Hydroxyphenyl)pyruvate + CO2 + NADH + H+ (R01728, EC 1.3.1.12). Catalysed by cyclohexadieny/prephenate dehydrogenase: GR316_05625.
3) 3-(4-Hydroxyphenyl)pyruvate => L-Tyrosine. L-Tyrosine + 2-Oxoglutarate <=> 3-(4-Hydroxyphenyl)pyruvate + L-Glutamate (R00734, EC 2.6.1.1, 2.6.1.57, 2.6.1.9). Catalysed by aspartate aminotransferase: GR316_00840; histidinol-phosphate aminotransferase: GR316_00230, GR316_04605, GR316_05630; aromatic-amino-acid transaminase: GR316_09610.

Isoleucine biosynthesis, pyruvate => 2-oxobutanoate (module M00535, partly present):
1) Pyruvate => (R)-2-Methylmalate. Reaction R07399.
2) (R)-2-Methylmalate => 2-Methylmaleate. (R)-2-Methylmalate <=> 2-Methylmaleate + H2O (R03896, EC 4.2.1.35). Catalysed by 3-isopropylmalate/(R)-2-methylmalate dehydratase large subunit: leuC (GR316_09660); 3-isopropylmalate/(R)-2-methylmalate dehydratase small subunit: leuD (GR316_09655).
3) 2-Methylmaleate => D-erythro-3-Methylmalate. 2-Methylmaleate + H2O <=> D-erythro-3-Methylmalate (R03898, EC 4.2.1.35). Catalysed by 3-isopropylmalate/(R)-2-methylmalate dehydratase large subunit: leuC; 3-isopropylmalate/(R)-2-methylmalate dehydratase small subunit: leuD.
4) D-erythro-3-Methylmalate => 2-Oxobutanoate. 2-Oxobutanoate + CO2 + NADH + H+ <=> D-erythro-3-Methylmalate + NAD+ (R00994, EC 1.1.1.85). Catalysed by 3-isopropylmalate dehydrogenase: leuB (GR316_08400).

Further reactions:
* N-Acetyl-L-citrulline => L-Citrulline. N-Acetyl-L-citrulline + H2O <=> Acetate + L-Citrulline (R09107, EC 3.5.1.16). Catalysed by acetylornithine deacetylase: argE, GR316_07905.
* L-Threonine => 2-Oxobutanoate. L-Threonine <=> 2-Oxobutanoate + Ammonia (R00996, EC 4.3.1.19). Catalysed by threonine dehydratase: GR316_01855, ilvA (GR316_09340).
* L-Methionine => S-Adenosyl-L-methionine. Orthophosphate + Diphosphate + S-Adenosyl-L-methionine <=> ATP + L-Methionine + H2O (R00177, EC 2.5.1.6). Catalysed by S-adenosylmethionine synthetase: GR316_10225.
* S-Adenosyl-L-homocysteine => S-Ribosyl-L-homocysteine. S-Adenosyl-L-homocysteine + H2O <=> S-Ribosyl-L-homocysteine + Adenine (R00194, EC 3.2.2.9). Catalysed by adenosylhomocysteine nucleosidase: GR316_00265.
* L-Arginine => L-Ornithine + Urea. L-Arginine + H2O <=> L-Ornithine + Urea (R00551, EC 3.5.3.1). Catalysed by arginase: rocF (GR316_02370).
* O-Phospho-L-homoserine => L-Threonine. O-Phospho-L-homoserine + H2O <=> L-Threonine + Orthophosphate (R01466, EC 4.2.3.1). Catalysed by threonine synthase: GR316_01890.
* D-Fructose 1,6-bisphosphate <=> D-Glyceraldehyde 3-phosphate. D-Fructose 1,6-bisphosphate <=> Glycerone phosphate + D-Glyceraldehyde 3-phosphate (R01068, EC 4.1.2.13). Catalysed by fructose-bisphosphate aldolase, class I: GR316_03140.
* L-Arogenate => L-Phenylalanine. L-Arogenate <=> L-Phenylalanine + H2O + CO2 (R00691, EC 4.2.1.51). Catalysed by prephenate dehydratase: GR316_06165.
* D-Ribose 5-phosphate => 5-Phospho-alpha-D-ribose 1-diphosphate. ATP + D-Ribose 5-phosphate <=> AMP + 5-Phospho-alpha-D-ribose 1-diphosphate (R01049, EC 2.7.6.1). Catalysed by ribose-phosphate pyrophosphokinase: prs (GR316_05550).
* Pyruvate => Oxaloacetate. ATP + Pyruvate + HCO3- <=> ADP + Orthophosphate + Oxaloacetate (R00344, EC 6.4.1.1). Catalysed by pyruvate carboxylase: GR316_12610.
* 3-Methyl-2-oxobutanoic acid => alpha-Isopropylmalate. alpha-Isopropylmalate + CoA <=> Acetyl-CoA + 3-Methyl-2-oxobutanoic acid + H2O (R01213, EC 2.3.3.13). Catalysed by 2-isopropylmalate synthase: GR316_10635.
* alpha-Isopropylmalate => (2R,3S)-3-Isopropylmalate. (2R,3S)-3-Isopropylmalate <=> alpha-Isopropylmalate (R10170, EC 4.2.1.33). Catalysed by 3-isopropylmalate/(R)-2-methylmalate dehydratase large subunit: leuC; 3-isopropylmalate/(R)-2-methylmalate dehydratase small subunit: leuD.
* (2R,3S)-3-Isopropylmalate => 4-Methyl-2-oxopentanoate. (2R,3S)-3-Isopropylmalate + NAD+ <=> 4-Methyl-2-oxopentanoate + CO2 + NADH + H+ (R10052, EC 1.1.1.85). Catalysed by 3-isopropylmalate dehydrogenase: leuB.
* L-Aspartate <=> Oxaloacetate. L-Aspartate + 2-Oxoglutarate <=> Oxaloacetate + L-Glutamate (R00355, EC 2.6.1.1). Catalysed by aspartate aminotransferase: GR316_00840.
* L-Glutamate => L-Glutamine. ATP + L-Glutamate + Ammonia <=> ADP + Orthophosphate + L-Glutamine (R00253, EC 6.3.1.2). Catalysed by glutamine synthetase: GR316_01295, glnA (GR316_01930), GR316_10590, glnT (GR316_12280).
* L-Glutamine => L-Glutamate. 2 L-Glutamate + NADP+ <=> L-Glutamine + 2-Oxoglutarate + NADPH + H+ (R00114, EC 1.4.1.13). Catalysed by glutamate synthase (NADPH) large chain: gltB (GR316_07480); glutamate synthase (NADPH) small chain: GR316_07490.
* L-Threonine <=> Glycine. L-Threonine <=> Glycine + Acetaldehyde (R00751, EC 4.1.2.48). Catalysed by threonine aldolase: GR316_05545.
* Glycine <=> L-Serine. 5,10-Methylenetetrahydrofolate + Glycine + H2O <=> Tetrahydrofolate + L-Serine (R00945, EC 2.1.2.1). Catalysed by glycine hydroxymethyltransferase: GR316_10885.
* L-Serine => Pyruvate. L-Serine <=> Pyruvate + Ammonia (R00220, EC 4.3.1.19). Catalysed by threonine dehydratase: GR316_01855, ilvA.
* (S)-1-Pyrroline-5-carboxylate => L-Proline. L-Proline + NAD+ <=> (S)-1-Pyrroline-5-carboxylate + NADH + H+ (R01248, EC 1.5.1.2). Catalysed by pyrroline-5-carboxylate reductase: GR316_10920.
* O-Phospho-L-serine => L-Cysteine. O-Phospho-L-serine + Hydrogen sulfide <=> L-Cysteine + Orthophosphate (R07274, EC 2.5.1.47). Catalysed by cysteine synthase: GR316_00900.
* L-Histidinol => L-Histidine. L-Histidinol + 2 NAD+ + H2O <=> L-Histidine + 2 NADH + 2 H+ (R01158, EC 1.1.1.23). Catalysed by histidinol dehydrogenase: hisD.
* L-Leucine <=> 4-Methyl-2-oxopentanoate. L-Leucine + 2-Oxoglutarate <=> 4-Methyl-2-oxopentanoate + L-Glutamate (R01090, EC 2.6.1.42). Catalysed by branched-chain amino acid aminotransferase: GR316_00180, GR316_07465.

Modules complete in this genome:
* Valine/isoleucine biosynthesis, pyruvate => valine / 2-oxobutanoate => isoleucine (M00019)
* Serine biosynthesis, glycerate-3P => serine (M00020)
* Cysteine biosynthesis, serine => cysteine (M00021)
* Shikimate pathway, phosphoenolpyruvate + erythrose-4P => chorismate (M00022)
* Tryptophan biosynthesis, chorismate => tryptophan (M00023)
* Phenylalanine biosynthesis, chorismate => phenylpyruvate => phenylalanine (M00024)
* Ornithine biosynthesis, glutamate => ornithine (M00028)
* Tyrosine biosynthesis, chorismate => arogenate => tyrosine (M00040)
* Citrate cycle, first carbon oxidation, oxaloacetate => 2-oxoglutarate (M00010)
* Glycolysis, core module involving three-carbon compounds (M00002)
* PRPP biosynthesis, ribose-5P => PRPP (M00005)
* Pentose phosphate pathway, non-oxidative phase, fructose-6P => ribose-5P (M00007)
* Proline biosynthesis, glutamate => proline (M00015)
* Lysine biosynthesis, succinyl-DAP pathway, aspartate => lysine (M00016)
* Isoleucine biosynthesis, threonine => 2-oxobutanoate => isoleucine (M00570)
* Leucine biosynthesis, 2-oxoisovalerate => 2-oxoisocaproate (M00432)
* Arginine biosynthesis, ornithine => arginine (M00844)
